One subsystem of MegaModel for ASV00002 from 166 GCFs (ModelSEED/ProjectNotebooks), a genome-scale metabolic model of an organism or community that the file does not name: 13 reactions and 17 genes.
The model file names no subsystems; reactions are grouped by the subsystem or pathway that their identifiers have in BiGG, VMH, KEGG or MetaCyc, so a group may be only a fragment of its pathway.

reaction | equation | compartment | EC | gene rule | PMID
3-deoxy-D-arabino-heptulosonate 7-phosphate synthetase | D-Erythrose 4-phosphate + H2O + Phosphoenolpyruvate => 2-Dehydro-3-deoxy-D-arabino-heptonate 7-phosphate + phosphate | cytosol | 4.1.2.15 | EFSG_RS09690 and unknown genes | -
3-dehydroquinate synthase | 2-Dehydro-3-deoxy-D-arabino-heptonate 7-phosphate => 3-Dehydroquinate + phosphate | cytosol | 4.2.3.4 | WP_025476917.1 or EFSG_RS09695 | -
3-dehydroquinate dehydratase, irreversible | 3-Dehydroquinate => 3-Dehydroshikimate + H2O | cytosol | 4.2.1.10 | EFSG_RS08735 | -
shikimate dehydrogenase | 3-Dehydroshikimate + H+ + NADPH <=> Shikimate + NADP+ | cytosol | 1.1.1.25 | EFSG_RS10880 or WP_002309292.1 | -
shikimate kinase | ATP + Shikimate => ADP + H+ + Shikimate 5-phosphate | cytosol | 2.7.1.71 | 565659.3.460_1.peg | -
3-phosphoshikimate 1-carboxyvinyltransferase | Shikimate 5-phosphate + Phosphoenolpyruvate <=> 5-O-(1-Carboxyvinyl)-3-phosphoshikimate + phosphate | cytosol | 2.5.1.19 | 565659.3.459_6.peg | -
chorismate synthase | 5-O-(1-Carboxyvinyl)-3-phosphoshikimate => chorismate + phosphate | cytosol | 4.2.3.5 | 565659.3.457_9.peg | -
chorismate mutase | chorismate => Prephenate | cytosol | 5.4.99.5 | 565659.3.1583_10.peg | -
prephenate dehydrogenase | NAD+ + Prephenate => 3-(4-hydroxyphenyl)pyruvate + CO2 + NADH | cytosol | 1.3.1.12 | 565659.3.458_15.peg | -
Tyrosine Transaminase | 2-Oxoglutarate + L-tyrosine <=> 3-(4-hydroxyphenyl)pyruvate + L-glutamate | cytosol | 2.6.1.1, 2.6.1.5, 2.6.1.57, 2.6.1.9 | 565659.3.163_21.peg or 565659.3.17_18.peg or 565659.3.1715_16_21.peg or 565659.3.1715_16_21.peg or 565659.3.785_21.peg | -
Phenylalanine Transaminase | 2-Oxoglutarate + L-phenylalanine <=> keto-phenylpyruvate + L-glutamate | cytosol | 2.6.1.1, 2.6.1.42, 2.6.1.5, 2.6.1.57, 2.6.1.58, 2.6.1.9 | 565659.3.163_21.peg or 565659.3.17_18.peg or 565659.3.1715_16_21.peg or 565659.3.1715_16_21.peg or 565659.3.785_21.peg | -
PrephenateNADP+ oxidoreductase(decarboxylating) | NADP+ + Prephenate => 3-(4-hydroxyphenyl)pyruvate + CO2 + NADPH | cytosol | 1.3.1.13 | EFSG_RS09705 | -
prephenate dehydratase | H+ + Prephenate => CO2 + H2O + keto-phenylpyruvate | cytosol | 4.2.1.51 | 565659.3.461_13.peg | -

Subsystem: Tyrosine, Tryptophan, and Phenylalanine Metabolism